Male whole body metabolic reconstruction, Harvetta. (Digital-Metabolic-Twin-Centre/gpuGEM): Transport, biofluid (part 72 of 78)
Organism: Homo sapiens
19248 reactions and 3 genes.

17284. Breast_EX_elaid(miB)_[mi]
   Elaidic acid [miB] => Elaidic acid [mi] Closed in the default model.

17285. Breast_EX_etha(miB)_[mi]
   Ethanolamine [miB] => Ethanolamine [mi] Closed in the default model.

17286. Breast_EX_for(miB)_[mi]
   Formic acid [miB] => Formic acid [mi] Closed in the default model.

17287. Breast_EX_fru(miB)_[mi]
   D-Fructose [miB] => D-Fructose [mi] Closed in the default model.

17288. Breast_EX_fuc_L(miB)_[mi]
   L-Fucose [miB] => L-Fucose [mi] Closed in the default model.

17289. Breast_EX_fum(miB)_[mi]
   Fumaric acid [miB] => Fumaric acid [mi] Closed in the default model.

17290. Breast_EX_g15lac(miB)_[mi]
   Gluconolactone [miB] => Gluconolactone [mi] Closed in the default model.

17291. Breast_EX_g3pc(miB)_[mi]
   Glycerophosphocholine [miB] => Glycerophosphocholine [mi] Closed in the default model.

17292. Breast_EX_gal(miB)_[mi]
   D-Galactose [miB] => D-Galactose [mi] Closed in the default model.

17293. Breast_EX_glc_D(miB)_[mi]
   D-Glucose [miB] => D-Glucose [mi] Closed in the default model.

17294. Breast_EX_gln_L(miB)_[mi]
   L-Glutamine [miB] => L-Glutamine [mi] Closed in the default model.

17295. Breast_EX_glu_L(miB)_[mi]
   L-Glutamic acid [miB] => L-Glutamic acid [mi] Closed in the default model.

17296. Breast_EX_glyb(miB)_[mi]
   Betaine [miB] => Betaine [mi] Closed in the default model.

17297. Breast_EX_glyc(miB)_[mi]
   Glycerol [miB] => Glycerol [mi] Closed in the default model.

17298. Breast_EX_glyc_R(miB)_[mi]
   Glyceric acid [miB] => Glyceric acid [mi] Closed in the default model.

17299. Breast_EX_glyc_S(miB)_[mi]
   L-Glyceric acid [miB] => L-Glyceric acid [mi] Closed in the default model.

17300. Breast_EX_glyclt(miB)_[mi]
   Glycolic acid [miB] => Glycolic acid [mi] Closed in the default model.

17301. Breast_EX_his_L(miB)_[mi]
   L-Histidine [miB] => L-Histidine [mi] Closed in the default model.

17302. Breast_EX_hxan(miB)_[mi]
   Hypoxanthine [miB] => Hypoxanthine [mi] Closed in the default model.

17303. Breast_EX_ile_L(miB)_[mi]
   L-Isoleucine [miB] => L-Isoleucine [mi] Closed in the default model.

17304. Breast_EX_inost(miB)_[mi]
   myo-Inositol [miB] => myo-Inositol [mi] Closed in the default model.

17305. Breast_EX_lac_D(miB)_[mi]
   D-Lactic acid [miB] => D-Lactic acid [mi] Closed in the default model.

17306. Breast_EX_lcts(miB)_[mi]
   Alpha-Lactose [miB] => Alpha-Lactose [mi] Closed in the default model.

17307. Breast_EX_leu_L(miB)_[mi]
   L-Leucine [miB] => L-Leucine [mi] Closed in the default model.

17308. Breast_EX_lnlc(miB)_[mi]
   Linoleic acid [miB] => Linoleic acid [mi] Closed in the default model.

17309. Breast_EX_lys_L(miB)_[mi]
   L-Lysine [miB] => L-Lysine [mi] Closed in the default model.

17310. Breast_EX_lyx_L(miB)_[mi]
   L-lyxose [miB] => L-lyxose [mi] Closed in the default model.

17311. Breast_EX_mal_L(miB)_[mi]
   L-Malic acid [miB] => L-Malic acid [mi] Closed in the default model.

17312. Breast_EX_malt(miB)_[mi]
   D-Maltose [miB] => D-Maltose [mi] Closed in the default model.

17313. Breast_EX_man(miB)_[mi]
   D-Mannose [miB] => D-Mannose [mi] Closed in the default model.

17314. Breast_EX_meoh(miB)_[mi]
   Methanol [miB] => Methanol [mi] Closed in the default model.

17315. Breast_EX_mnl(miB)_[mi]
   D-Mannitol [miB] => D-Mannitol [mi] Closed in the default model.

17316. Breast_EX_ncam(miB)_[mi]
   Niacinamide [miB] => Niacinamide [mi] Closed in the default model.

17317. Breast_EX_ocdca(miB)_[mi]
   Stearic acid [miB] => Stearic acid [mi] Closed in the default model.

17318. Breast_EX_octa(miB)_[mi]
   Caprylic acid [miB] => Caprylic acid [mi] Closed in the default model.

17319. Breast_EX_pchol_hs(miB)_[mi]
   Phosphatidylcholine [miB] => Phosphatidylcholine [mi] Closed in the default model.

17320. Breast_EX_pcreat(miB)_[mi]
   Phosphocreatine [miB] => Phosphocreatine [mi] Closed in the default model.

17321. Breast_EX_phe_L(miB)_[mi]
   L-Phenylalanine [miB] => L-Phenylalanine [mi] Closed in the default model.

17322. Breast_EX_pi(miB)_[mi]
   Phosphate [miB] => Phosphate [mi] Closed in the default model.

17323. Breast_EX_pnto_R(miB)_[mi]
   Pantothenic acid [miB] => Pantothenic acid [mi] Closed in the default model.

17324. Breast_EX_pro_L(miB)_[mi]
   L-Proline [miB] => L-Proline [mi] Closed in the default model.

17325. Breast_EX_pyr(miB)_[mi]
   Pyruvic acid [miB] => Pyruvic acid [mi] Closed in the default model.

17326. Breast_EX_sbt_D(miB)_[mi]
   Sorbitol [miB] => Sorbitol [mi] Closed in the default model.

17327. Breast_EX_sbt_L(miB)_[mi]
   L-Sorbitol [miB] => L-Sorbitol [mi] Closed in the default model.

17328. Breast_EX_srb_L(miB)_[mi]
   L-Sorbose [miB] => L-Sorbose [mi] Closed in the default model.

17329. Breast_EX_succ(miB)_[mi]
   Succinic acid [miB] => Succinic acid [mi] Closed in the default model.

17330. Breast_EX_sucr(miB)_[mi]
   Sucrose [miB] => Sucrose [mi] Closed in the default model.

17331. Breast_EX_tagat_D(miB)_[mi]
   D-Tagatose [miB] => D-Tagatose [mi] Closed in the default model.

17332. Breast_EX_taur(miB)_[mi]
   Taurine [miB] => Taurine [mi] Closed in the default model.

17333. Breast_EX_thr_L(miB)_[mi]
   L-Threonine [miB] => L-Threonine [mi] Closed in the default model.

17334. Breast_EX_tre(miB)_[mi]
   Trehalose [miB] => Trehalose [mi] Closed in the default model.

17335. Breast_EX_trp_L(miB)_[mi]
   L-Tryptophan [miB] => L-Tryptophan [mi] Closed in the default model.

17336. Breast_EX_ttdca(miB)_[mi]
   Myristic acid [miB] => Myristic acid [mi] Closed in the default model.

17337. Breast_EX_tyr_L(miB)_[mi]
   L-Tyrosine [miB] => L-Tyrosine [mi] Closed in the default model.

17338. Breast_EX_updece(miB)_[mi]
   Breast_updece [miB] => updece [mi] Closed in the default model.

17339. Breast_EX_urea(miB)_[mi]
   Urea [miB] => Urea [mi] Closed in the default model.

17340. Breast_EX_uri(miB)_[mi]
   Uridine [miB] => Uridine [mi] Closed in the default model.

17341. Breast_EX_val_L(miB)_[mi]
   L-Valine [miB] => L-Valine [mi] Closed in the default model.

17342. Breast_EX_xylt(miB)_[mi]
   D-Xylitol [miB] => D-Xylitol [mi] Closed in the default model.

17343. Lung_EX_co2(a)_[aL]
   CO2 [aL] <=> CO2 [a]

17344. Lung_EX_o2(a)_[aL]
   Oxygen [aL] <=> Oxygen [a]

17345. Exchange of L-Proline (Gall) (Gall_EX_pro_L[bpG]_[bp])
   L-Proline [bpG] => L-Proline [bp]

17346. Exchange of L-Tyrosine (Gall) (Gall_EX_tyr_L[bpG]_[bd])
   L-Tyrosine [bpG] => L-Tyrosine [bp]

17347. LI_EX_Colon_biomass[luLI]_[fe]
   Biomass [luLI] => Biomass [fe]

17348. SI_EX_sIEC_biomass[luSI]_[luLI]
   Biomass [luSI] => Biomass [luLI]

17349. LI_EX_sIEC_biomass[luLI]_[fe]
   Biomass [luLI] => Biomass [fe]

17350. SI_EX_Stomach_biomass[lu]_[luSI]
   Biomass [lu] => Biomass [luSI]

17351. SI_EX_Stomach_biomass[luSI]_[luLI]
   Biomass [luSI] => Biomass [luLI]

17352. LI_EX_Stomach_biomass[luLI]_[fe]
   Biomass [luLI] => Biomass [fe]

17353. Exchange of Hydrogen PeroxideExchange of Water (Spleen) (Spleen_EX_h2o[bpS]_[bp])
   H2O [bpS] => H2O [bp]

17354. Exchange of Hydrogen PeroxideExchange of Water (Liver) (Liver_EX_h2o[bdL]_[bd])
   H2O [bd] => H2O [bdL]

17355. GI_EX_starch1200[lu]_[d]
   "Starch n=1200 repeat units (300 repeat units amylose, 900 repeat units amylopectin, corresponds to potatoe starch)" [d] => "Starch n=1200 repeat units (300 repeat units amylose, 900 repeat units amylopectin, corresponds to potatoe starch)" [lu]

17356. SI_EX_starch1200[lu]_[luSI]
   "Starch n=1200 repeat units (300 repeat units amylose, 900 repeat units amylopectin, corresponds to potatoe starch)" [lu] => "Starch n=1200 repeat units (300 repeat units amylose, 900 repeat units amylopectin, corresponds to potatoe starch)" [luSI]

17357. SI_EX_starch1200[luSI]_[luLI]
   "Starch n=1200 repeat units (300 repeat units amylose, 900 repeat units amylopectin, corresponds to potatoe starch)" [luSI] => "Starch n=1200 repeat units (300 repeat units amylose, 900 repeat units amylopectin, corresponds to potatoe starch)" [luLI]

17358. LI_EX_starch1200[luLI]_[fe]
   "Starch n=1200 repeat units (300 repeat units amylose, 900 repeat units amylopectin, corresponds to potatoe starch)" [luLI] => "Starch n=1200 repeat units (300 repeat units amylose, 900 repeat units amylopectin, corresponds to potatoe starch)" [fe]

17359. GI_EX_mnl[lu]_[d]
   D-Mannitol [d] => D-Mannitol [lu]

17360. SI_EX_mnl[lu]_[luSI]
   D-Mannitol [lu] => D-Mannitol [luSI]

17361. SI_EX_mnl[luSI]_[luLI]
   D-Mannitol [luSI] => D-Mannitol [luLI]

17362. LI_EX_mnl[luLI]_[fe]
   D-Mannitol [luLI] => D-Mannitol [fe]

17363. GI_EX_glycogenb[lu]_[d]
   Glycogen(n-1) [d] => Glycogen(n-1) [lu]

17364. SI_EX_glycogenb[lu]_[luSI]
   Glycogen(n-1) [lu] => Glycogen(n-1) [luSI]

17365. SI_EX_glycogenb[luSI]_[luLI]
   Glycogen(n-1) [luSI] => Glycogen(n-1) [luLI]

17366. LI_EX_glycogenb[luLI]_[fe]
   Glycogen(n-1) [luLI] => Glycogen(n-1) [fe]

17367. GI_EX_cellul[lu]_[d]
   "Cellulose, chain length 500 glc_D assumed, DOI: 10.1002/anie.200460587" [d] => "Cellulose, chain length 500 glc_D assumed, DOI: 10.1002/anie.200460587" [lu]

17368. SI_EX_cellul[lu]_[luSI]
   "Cellulose, chain length 500 glc_D assumed, DOI: 10.1002/anie.200460587" [lu] => "Cellulose, chain length 500 glc_D assumed, DOI: 10.1002/anie.200460587" [luSI]

17369. SI_EX_cellul[luSI]_[luLI]
   "Cellulose, chain length 500 glc_D assumed, DOI: 10.1002/anie.200460587" [luSI] => "Cellulose, chain length 500 glc_D assumed, DOI: 10.1002/anie.200460587" [luLI]

17370. LI_EX_cellul[luLI]_[fe]
   "Cellulose, chain length 500 glc_D assumed, DOI: 10.1002/anie.200460587" [luLI] => "Cellulose, chain length 500 glc_D assumed, DOI: 10.1002/anie.200460587" [fe]

17371. Exchange of Cis, Cis-11, 14-Eicosadienoyl Coenzyme A (GI) (GI_EX_CE4843[lu]_[d])
   "(11Z,14Z)-Icosadienoyl Coenzyme A" [d] => "(11Z,14Z)-Icosadienoyl Coenzyme A" [lu]

17372. Exchange of Cis, Cis-11, 14-Eicosadienoyl Coenzyme A (SI) (SI_EX_CE4843[lu]_[luSI])
   "(11Z,14Z)-Icosadienoyl Coenzyme A" [lu] => "(11Z,14Z)-Icosadienoyl Coenzyme A" [luSI]

17373. Exchange of Cis, Cis-11, 14-Eicosadienoyl Coenzyme A (SI) (SI_EX_CE4843[luSI]_[luLI])
   "(11Z,14Z)-Icosadienoyl Coenzyme A" [luSI] => "(11Z,14Z)-Icosadienoyl Coenzyme A" [luLI]

17374. Exchange of Cis, Cis-11, 14-Eicosadienoyl Coenzyme A (LI) (LI_EX_CE4843[luLI]_[fe])
   "(11Z,14Z)-Icosadienoyl Coenzyme A" [luLI] => "(11Z,14Z)-Icosadienoyl Coenzyme A" [fe]

17375. GI_EX_lpam[lu]_[d]
   Lipoamide [d] => Lipoamide [lu]

17376. SI_EX_lpam[lu]_[luSI]
   Lipoamide [lu] => Lipoamide [luSI]

17377. SI_EX_lpam[luSI]_[luLI]
   Lipoamide [luSI] => Lipoamide [luLI]

17378. LI_EX_lpam[luLI]_[fe]
   Lipoamide [luLI] => Lipoamide [fe]

17379. GI_EX_sel[lu]_[d]
   Selenate [d] => Selenate [lu]

17380. SI_EX_sel[lu]_[luSI]
   Selenate [lu] => Selenate [luSI]

17381. SI_EX_sel[luSI]_[luLI]
   Selenate [luSI] => Selenate [luLI]

17382. LI_EX_sel[luLI]_[fe]
   Selenate [luLI] => Selenate [fe]

17383. Exchange of AlaArgCys (GI) (GI_EX_alaargcys[lu]_[d])
   Alanyl-Arginyl-Cysteine [d] => Alanyl-Arginyl-Cysteine [lu]

17384. Exchange of AlaArgCys (SI) (SI_EX_alaargcys[lu]_[luSI])
   Alanyl-Arginyl-Cysteine [lu] => Alanyl-Arginyl-Cysteine [luSI]

17385. Exchange of AlaArgCys (SI) (SI_EX_alaargcys[luSI]_[luLI])
   Alanyl-Arginyl-Cysteine [luSI] => Alanyl-Arginyl-Cysteine [luLI]

17386. Exchange of AlaArgCys (LI) (LI_EX_alaargcys[luLI]_[fe])
   Alanyl-Arginyl-Cysteine [luLI] => Alanyl-Arginyl-Cysteine [fe]

17387. Exchange of AlaArgGly (GI) (GI_EX_alaarggly[lu]_[d])
   Alanyl-Arginyl-Glycine [d] => Alanyl-Arginyl-Glycine [lu]

17388. Exchange of AlaArgGly (SI) (SI_EX_alaarggly[lu]_[luSI])
   Alanyl-Arginyl-Glycine [lu] => Alanyl-Arginyl-Glycine [luSI]

17389. Exchange of AlaArgGly (SI) (SI_EX_alaarggly[luSI]_[luLI])
   Alanyl-Arginyl-Glycine [luSI] => Alanyl-Arginyl-Glycine [luLI]

17390. Exchange of AlaArgGly (LI) (LI_EX_alaarggly[luLI]_[fe])
   Alanyl-Arginyl-Glycine [luLI] => Alanyl-Arginyl-Glycine [fe]

17391. Exchange of AlaAsnLeu (GI) (GI_EX_alaasnleu[lu]_[d])
   Alanyl-Asparaginyl-Leucine [d] => Alanyl-Asparaginyl-Leucine [lu]

17392. Exchange of AlaAsnLeu (SI) (SI_EX_alaasnleu[lu]_[luSI])
   Alanyl-Asparaginyl-Leucine [lu] => Alanyl-Asparaginyl-Leucine [luSI]

17393. Exchange of AlaAsnLeu (SI) (SI_EX_alaasnleu[luSI]_[luLI])
   Alanyl-Asparaginyl-Leucine [luSI] => Alanyl-Asparaginyl-Leucine [luLI]

17394. Exchange of AlaAsnLeu (LI) (LI_EX_alaasnleu[luLI]_[fe])
   Alanyl-Asparaginyl-Leucine [luLI] => Alanyl-Asparaginyl-Leucine [fe]

17395. Exchange of AlaGlyLys (GI) (GI_EX_alaglylys[lu]_[d])
   Alanyl-Glycyl-Lysine [d] => Alanyl-Glycyl-Lysine [lu]

17396. Exchange of AlaGlyLys (SI) (SI_EX_alaglylys[lu]_[luSI])
   Alanyl-Glycyl-Lysine [lu] => Alanyl-Glycyl-Lysine [luSI]

17397. Exchange of AlaGlyLys (SI) (SI_EX_alaglylys[luSI]_[luLI])
   Alanyl-Glycyl-Lysine [luSI] => Alanyl-Glycyl-Lysine [luLI]

17398. Exchange of AlaGlyLys (LI) (LI_EX_alaglylys[luLI]_[fe])
   Alanyl-Glycyl-Lysine [luLI] => Alanyl-Glycyl-Lysine [fe]

17399. Exchange of AlaHisAla (GI) (GI_EX_alahisala[lu]_[d])
   Alanyl-Histidyl-Alanine [d] => Alanyl-Histidyl-Alanine [lu]

17400. Exchange of AlaHisAla (SI) (SI_EX_alahisala[lu]_[luSI])
   Alanyl-Histidyl-Alanine [lu] => Alanyl-Histidyl-Alanine [luSI]

17401. Exchange of AlaHisAla (SI) (SI_EX_alahisala[luSI]_[luLI])
   Alanyl-Histidyl-Alanine [luSI] => Alanyl-Histidyl-Alanine [luLI]

17402. Exchange of AlaHisAla (LI) (LI_EX_alahisala[luLI]_[fe])
   Alanyl-Histidyl-Alanine [luLI] => Alanyl-Histidyl-Alanine [fe]

17403. Exchange of AlaLysThr (GI) (GI_EX_alalysthr[lu]_[d])
   Alanyl-Lysine-Threonine [d] => Alanyl-Lysine-Threonine [lu]

17404. Exchange of AlaLysThr (SI) (SI_EX_alalysthr[lu]_[luSI])
   Alanyl-Lysine-Threonine [lu] => Alanyl-Lysine-Threonine [luSI]

17405. Exchange of AlaLysThr (SI) (SI_EX_alalysthr[luSI]_[luLI])
   Alanyl-Lysine-Threonine [luSI] => Alanyl-Lysine-Threonine [luLI]

17406. Exchange of AlaLysThr (LI) (LI_EX_alalysthr[luLI]_[fe])
   Alanyl-Lysine-Threonine [luLI] => Alanyl-Lysine-Threonine [fe]

17407. Exchange of ArgAlaAla (GI) (GI_EX_argalaala[lu]_[d])
   Arginyl-Alanyl-Alanine [d] => Arginyl-Alanyl-Alanine [lu]

17408. Exchange of ArgAlaAla (SI) (SI_EX_argalaala[lu]_[luSI])
   Arginyl-Alanyl-Alanine [lu] => Arginyl-Alanyl-Alanine [luSI]

17409. Exchange of ArgAlaAla (SI) (SI_EX_argalaala[luSI]_[luLI])
   Arginyl-Alanyl-Alanine [luSI] => Arginyl-Alanyl-Alanine [luLI]

17410. Exchange of ArgAlaAla (LI) (LI_EX_argalaala[luLI]_[fe])
   Arginyl-Alanyl-Alanine [luLI] => Arginyl-Alanyl-Alanine [fe]

17411. Exchange of ArgAlaPhe (GI) (GI_EX_argalaphe[lu]_[d])
   Arginyl-Alanine-Phenylalanine [d] => Arginyl-Alanine-Phenylalanine [lu]

17412. Exchange of ArgAlaPhe (SI) (SI_EX_argalaphe[lu]_[luSI])
   Arginyl-Alanine-Phenylalanine [lu] => Arginyl-Alanine-Phenylalanine [luSI]

17413. Exchange of ArgAlaPhe (SI) (SI_EX_argalaphe[luSI]_[luLI])
   Arginyl-Alanine-Phenylalanine [luSI] => Arginyl-Alanine-Phenylalanine [luLI]

17414. Exchange of ArgAlaPhe (LI) (LI_EX_argalaphe[luLI]_[fe])
   Arginyl-Alanine-Phenylalanine [luLI] => Arginyl-Alanine-Phenylalanine [fe]

17415. Exchange of ArgAlaThr (GI) (GI_EX_argalathr[lu]_[d])
   Arginyl-Alanyl-Threonine [d] => Arginyl-Alanyl-Threonine [lu]

17416. Exchange of ArgAlaThr (SI) (SI_EX_argalathr[lu]_[luSI])
   Arginyl-Alanyl-Threonine [lu] => Arginyl-Alanyl-Threonine [luSI]

17417. Exchange of ArgAlaThr (SI) (SI_EX_argalathr[luSI]_[luLI])
   Arginyl-Alanyl-Threonine [luSI] => Arginyl-Alanyl-Threonine [luLI]

17418. Exchange of ArgAlaThr (LI) (LI_EX_argalathr[luLI]_[fe])
   Arginyl-Alanyl-Threonine [luLI] => Arginyl-Alanyl-Threonine [fe]

17419. Exchange of ArgArgExchange of ArgArgLysExchange of ArgArgMet (GI) (GI_EX_argarg[lu]_[d])
   Arginyl-Arginine [d] => Arginyl-Arginine [lu]

17420. Exchange of ArgArgExchange of ArgArgLysExchange of ArgArgMet (SI) (SI_EX_argarg[lu]_[luSI])
   Arginyl-Arginine [lu] => Arginyl-Arginine [luSI]

17421. Exchange of ArgArgExchange of ArgArgLysExchange of ArgArgMet (SI) (SI_EX_argarg[luSI]_[luLI])
   Arginyl-Arginine [luSI] => Arginyl-Arginine [luLI]

17422. Exchange of ArgArgExchange of ArgArgLysExchange of ArgArgMet (LI) (LI_EX_argarg[luLI]_[fe])
   Arginyl-Arginine [luLI] => Arginyl-Arginine [fe]

17423. Exchange of ArgArgLys (GI) (GI_EX_argarglys[lu]_[d])
   Arginyl-Arginyl-Lysine [d] => Arginyl-Arginyl-Lysine [lu]

17424. Exchange of ArgArgLys (SI) (SI_EX_argarglys[lu]_[luSI])
   Arginyl-Arginyl-Lysine [lu] => Arginyl-Arginyl-Lysine [luSI]

17425. Exchange of ArgArgLys (SI) (SI_EX_argarglys[luSI]_[luLI])
   Arginyl-Arginyl-Lysine [luSI] => Arginyl-Arginyl-Lysine [luLI]

17426. Exchange of ArgArgLys (LI) (LI_EX_argarglys[luLI]_[fe])
   Arginyl-Arginyl-Lysine [luLI] => Arginyl-Arginyl-Lysine [fe]

17427. Exchange of ArgArgMet (GI) (GI_EX_argargmet[lu]_[d])
   Arginyl-Arginyl-Metheonine [d] => Arginyl-Arginyl-Metheonine [lu]

17428. Exchange of ArgArgMet (SI) (SI_EX_argargmet[lu]_[luSI])
   Arginyl-Arginyl-Metheonine [lu] => Arginyl-Arginyl-Metheonine [luSI]

17429. Exchange of ArgArgMet (SI) (SI_EX_argargmet[luSI]_[luLI])
   Arginyl-Arginyl-Metheonine [luSI] => Arginyl-Arginyl-Metheonine [luLI]

17430. Exchange of ArgArgMet (LI) (LI_EX_argargmet[luLI]_[fe])
   Arginyl-Arginyl-Metheonine [luLI] => Arginyl-Arginyl-Metheonine [fe]

17431. Exchange of ArgCysGly (GI) (GI_EX_argcysgly[lu]_[d])
   Arginyl-Cystinyl-Glycine [d] => Arginyl-Cystinyl-Glycine [lu]

17432. Exchange of ArgCysGly (SI) (SI_EX_argcysgly[lu]_[luSI])
   Arginyl-Cystinyl-Glycine [lu] => Arginyl-Cystinyl-Glycine [luSI]

17433. Exchange of ArgCysGly (SI) (SI_EX_argcysgly[luSI]_[luLI])
   Arginyl-Cystinyl-Glycine [luSI] => Arginyl-Cystinyl-Glycine [luLI]

17434. Exchange of ArgCysGly (LI) (LI_EX_argcysgly[luLI]_[fe])
   Arginyl-Cystinyl-Glycine [luLI] => Arginyl-Cystinyl-Glycine [fe]

17435. Exchange of ArgCysSer (GI) (GI_EX_argcysser[lu]_[d])
   Arginyl-Cystinyl-Serine [d] => Arginyl-Cystinyl-Serine [lu]

17436. Exchange of ArgCysSer (SI) (SI_EX_argcysser[lu]_[luSI])
   Arginyl-Cystinyl-Serine [lu] => Arginyl-Cystinyl-Serine [luSI]

17437. Exchange of ArgCysSer (SI) (SI_EX_argcysser[luSI]_[luLI])
   Arginyl-Cystinyl-Serine [luSI] => Arginyl-Cystinyl-Serine [luLI]

17438. Exchange of ArgCysSer (LI) (LI_EX_argcysser[luLI]_[fe])
   Arginyl-Cystinyl-Serine [luLI] => Arginyl-Cystinyl-Serine [fe]

17439. Exchange of ArgGluGlu (GI) (GI_EX_arggluglu[lu]_[d])
   Arginyl-Glutamyl-Glutamate [d] => Arginyl-Glutamyl-Glutamate [lu]

17440. Exchange of ArgGluGlu (SI) (SI_EX_arggluglu[lu]_[luSI])
   Arginyl-Glutamyl-Glutamate [lu] => Arginyl-Glutamyl-Glutamate [luSI]

17441. Exchange of ArgGluGlu (SI) (SI_EX_arggluglu[luSI]_[luLI])
   Arginyl-Glutamyl-Glutamate [luSI] => Arginyl-Glutamyl-Glutamate [luLI]

17442. Exchange of ArgGluGlu (LI) (LI_EX_arggluglu[luLI]_[fe])
   Arginyl-Glutamyl-Glutamate [luLI] => Arginyl-Glutamyl-Glutamate [fe]

17443. Exchange of ArgGluPro (GI) (GI_EX_argglupro[lu]_[d])
   Arginyl-Glutamyl-Proline [d] => Arginyl-Glutamyl-Proline [lu]

17444. Exchange of ArgGluPro (SI) (SI_EX_argglupro[lu]_[luSI])
   Arginyl-Glutamyl-Proline [lu] => Arginyl-Glutamyl-Proline [luSI]

17445. Exchange of ArgGluPro (SI) (SI_EX_argglupro[luSI]_[luLI])
   Arginyl-Glutamyl-Proline [luSI] => Arginyl-Glutamyl-Proline [luLI]

17446. Exchange of ArgGluPro (LI) (LI_EX_argglupro[luLI]_[fe])
   Arginyl-Glutamyl-Proline [luLI] => Arginyl-Glutamyl-Proline [fe]

17447. Exchange of ArgGlyGly (GI) (GI_EX_argglygly[lu]_[d])
   Arginyl-Glycyl-Glycine [d] => Arginyl-Glycyl-Glycine [lu]

17448. Exchange of ArgGlyGly (SI) (SI_EX_argglygly[lu]_[luSI])
   Arginyl-Glycyl-Glycine [lu] => Arginyl-Glycyl-Glycine [luSI]

17449. Exchange of ArgGlyGly (SI) (SI_EX_argglygly[luSI]_[luLI])
   Arginyl-Glycyl-Glycine [luSI] => Arginyl-Glycyl-Glycine [luLI]

17450. Exchange of ArgGlyGly (LI) (LI_EX_argglygly[luLI]_[fe])
   Arginyl-Glycyl-Glycine [luLI] => Arginyl-Glycyl-Glycine [fe]

17451. Exchange of ArgHisThr (GI) (GI_EX_arghisthr[lu]_[d])
   Arginyl-Histidyl-Threonine [d] => Arginyl-Histidyl-Threonine [lu]

17452. Exchange of ArgHisThr (SI) (SI_EX_arghisthr[lu]_[luSI])
   Arginyl-Histidyl-Threonine [lu] => Arginyl-Histidyl-Threonine [luSI]

17453. Exchange of ArgHisThr (SI) (SI_EX_arghisthr[luSI]_[luLI])
   Arginyl-Histidyl-Threonine [luSI] => Arginyl-Histidyl-Threonine [luLI]

17454. Exchange of ArgHisThr (LI) (LI_EX_arghisthr[luLI]_[fe])
   Arginyl-Histidyl-Threonine [luLI] => Arginyl-Histidyl-Threonine [fe]

17455. Exchange of ArgLeuPhe (GI) (GI_EX_argleuphe[lu]_[d])
   Arginyl-Leucyl-Phenylalanine [d] => Arginyl-Leucyl-Phenylalanine [lu]

17456. Exchange of ArgLeuPhe (SI) (SI_EX_argleuphe[lu]_[luSI])
   Arginyl-Leucyl-Phenylalanine [lu] => Arginyl-Leucyl-Phenylalanine [luSI]

17457. Exchange of ArgLeuPhe (SI) (SI_EX_argleuphe[luSI]_[luLI])
   Arginyl-Leucyl-Phenylalanine [luSI] => Arginyl-Leucyl-Phenylalanine [luLI]

17458. Exchange of ArgLeuPhe (LI) (LI_EX_argleuphe[luLI]_[fe])
   Arginyl-Leucyl-Phenylalanine [luLI] => Arginyl-Leucyl-Phenylalanine [fe]

17459. Exchange of ArgLysAsp (GI) (GI_EX_arglysasp[lu]_[d])
   Arginyl-Lysyl-Aspartate [d] => Arginyl-Lysyl-Aspartate [lu]

17460. Exchange of ArgLysAsp (SI) (SI_EX_arglysasp[lu]_[luSI])
   Arginyl-Lysyl-Aspartate [lu] => Arginyl-Lysyl-Aspartate [luSI]

17461. Exchange of ArgLysAsp (SI) (SI_EX_arglysasp[luSI]_[luLI])
   Arginyl-Lysyl-Aspartate [luSI] => Arginyl-Lysyl-Aspartate [luLI]

17462. Exchange of ArgLysAsp (LI) (LI_EX_arglysasp[luLI]_[fe])
   Arginyl-Lysyl-Aspartate [luLI] => Arginyl-Lysyl-Aspartate [fe]

17463. Exchange of ArgPheArg (GI) (GI_EX_argphearg[lu]_[d])
   Arginyl-Phenylalanine-Arginine [d] => Arginyl-Phenylalanine-Arginine [lu]

17464. Exchange of ArgPheArg (SI) (SI_EX_argphearg[lu]_[luSI])
   Arginyl-Phenylalanine-Arginine [lu] => Arginyl-Phenylalanine-Arginine [luSI]

17465. Exchange of ArgPheArg (SI) (SI_EX_argphearg[luSI]_[luLI])
   Arginyl-Phenylalanine-Arginine [luSI] => Arginyl-Phenylalanine-Arginine [luLI]

17466. Exchange of ArgPheArg (LI) (LI_EX_argphearg[luLI]_[fe])
   Arginyl-Phenylalanine-Arginine [luLI] => Arginyl-Phenylalanine-Arginine [fe]

17467. Exchange of ArgProMet (GI) (GI_EX_argpromet[lu]_[d])
   Arginyl-Prolyl-Methionine [d] => Arginyl-Prolyl-Methionine [lu]

17468. Exchange of ArgProMet (SI) (SI_EX_argpromet[lu]_[luSI])
   Arginyl-Prolyl-Methionine [lu] => Arginyl-Prolyl-Methionine [luSI]

17469. Exchange of ArgProMet (SI) (SI_EX_argpromet[luSI]_[luLI])
   Arginyl-Prolyl-Methionine [luSI] => Arginyl-Prolyl-Methionine [luLI]

17470. Exchange of ArgProMet (LI) (LI_EX_argpromet[luLI]_[fe])
   Arginyl-Prolyl-Methionine [luLI] => Arginyl-Prolyl-Methionine [fe]

17471. Exchange of ArgProThr (GI) (GI_EX_argprothr[lu]_[d])
   Arginyl-Prolyl-Threonine [d] => Arginyl-Prolyl-Threonine [lu]

17472. Exchange of ArgProThr (SI) (SI_EX_argprothr[lu]_[luSI])
   Arginyl-Prolyl-Threonine [lu] => Arginyl-Prolyl-Threonine [luSI]

17473. Exchange of ArgProThr (SI) (SI_EX_argprothr[luSI]_[luLI])
   Arginyl-Prolyl-Threonine [luSI] => Arginyl-Prolyl-Threonine [luLI]

17474. Exchange of ArgProThr (LI) (LI_EX_argprothr[luLI]_[fe])
   Arginyl-Prolyl-Threonine [luLI] => Arginyl-Prolyl-Threonine [fe]

17475. Exchange of ArgSerSer (GI) (GI_EX_argserser[lu]_[d])
   Arginyl-Seryl-Serine [d] => Arginyl-Seryl-Serine [lu]

17476. Exchange of ArgSerSer (SI) (SI_EX_argserser[lu]_[luSI])
   Arginyl-Seryl-Serine [lu] => Arginyl-Seryl-Serine [luSI]

17477. Exchange of ArgSerSer (SI) (SI_EX_argserser[luSI]_[luLI])
   Arginyl-Seryl-Serine [luSI] => Arginyl-Seryl-Serine [luLI]

17478. Exchange of ArgSerSer (LI) (LI_EX_argserser[luLI]_[fe])
   Arginyl-Seryl-Serine [luLI] => Arginyl-Seryl-Serine [fe]

17479. Exchange of ArgtyrVal (GI) (GI_EX_argtyrval[lu]_[d])
   Argtyrval [d] => Argtyrval [lu]

17480. Exchange of ArgtyrVal (SI) (SI_EX_argtyrval[lu]_[luSI])
   Argtyrval [lu] => Argtyrval [luSI]

17481. Exchange of ArgtyrVal (SI) (SI_EX_argtyrval[luSI]_[luLI])
   Argtyrval [luSI] => Argtyrval [luLI]

17482. Exchange of ArgtyrVal (LI) (LI_EX_argtyrval[luLI]_[fe])
   Argtyrval [luLI] => Argtyrval [fe]

17483. Exchange of ArgValCys (GI) (GI_EX_argvalcys[lu]_[d])
   Arginyl-Valyl-Cysteine [d] => Arginyl-Valyl-Cysteine [lu]

17484. Exchange of ArgValCys (SI) (SI_EX_argvalcys[lu]_[luSI])
   Arginyl-Valyl-Cysteine [lu] => Arginyl-Valyl-Cysteine [luSI]

17485. Exchange of ArgValCys (SI) (SI_EX_argvalcys[luSI]_[luLI])
   Arginyl-Valyl-Cysteine [luSI] => Arginyl-Valyl-Cysteine [luLI]

17486. Exchange of ArgValCys (LI) (LI_EX_argvalcys[luLI]_[fe])
   Arginyl-Valyl-Cysteine [luLI] => Arginyl-Valyl-Cysteine [fe]

17487. Exchange of ArgValTrp (GI) (GI_EX_argvaltrp[lu]_[d])
   Arginyl-Valyl-Tryptophan [d] => Arginyl-Valyl-Tryptophan [lu]

17488. Exchange of ArgValTrp (SI) (SI_EX_argvaltrp[lu]_[luSI])
   Arginyl-Valyl-Tryptophan [lu] => Arginyl-Valyl-Tryptophan [luSI]

17489. Exchange of ArgValTrp (SI) (SI_EX_argvaltrp[luSI]_[luLI])
   Arginyl-Valyl-Tryptophan [luSI] => Arginyl-Valyl-Tryptophan [luLI]

17490. Exchange of ArgValTrp (LI) (LI_EX_argvaltrp[luLI]_[fe])
   Arginyl-Valyl-Tryptophan [luLI] => Arginyl-Valyl-Tryptophan [fe]

17491. Exchange of AsnAsnArg (GI) (GI_EX_asnasnarg[lu]_[d])
   Asparaginyl-Asparaginyl-Arginine [d] => Asparaginyl-Asparaginyl-Arginine [lu]

17492. Exchange of AsnAsnArg (SI) (SI_EX_asnasnarg[lu]_[luSI])
   Asparaginyl-Asparaginyl-Arginine [lu] => Asparaginyl-Asparaginyl-Arginine [luSI]

17493. Exchange of AsnAsnArg (SI) (SI_EX_asnasnarg[luSI]_[luLI])
   Asparaginyl-Asparaginyl-Arginine [luSI] => Asparaginyl-Asparaginyl-Arginine [luLI]

17494. Exchange of AsnAsnArg (LI) (LI_EX_asnasnarg[luLI]_[fe])
   Asparaginyl-Asparaginyl-Arginine [luLI] => Asparaginyl-Asparaginyl-Arginine [fe]

17495. Exchange of AsnCysCys (GI) (GI_EX_asncyscys[lu]_[d])
   Asparaginyl-Cysteinyl-Cysteine [d] => Asparaginyl-Cysteinyl-Cysteine [lu]

17496. Exchange of AsnCysCys (SI) (SI_EX_asncyscys[lu]_[luSI])
   Asparaginyl-Cysteinyl-Cysteine [lu] => Asparaginyl-Cysteinyl-Cysteine [luSI]

17497. Exchange of AsnCysCys (SI) (SI_EX_asncyscys[luSI]_[luLI])
   Asparaginyl-Cysteinyl-Cysteine [luSI] => Asparaginyl-Cysteinyl-Cysteine [luLI]

17498. Exchange of AsnCysCys (LI) (LI_EX_asncyscys[luLI]_[fe])
   Asparaginyl-Cysteinyl-Cysteine [luLI] => Asparaginyl-Cysteinyl-Cysteine [fe]

17499. Exchange of AsnMetPro (GI) (GI_EX_asnmetpro[lu]_[d])
   Asparaginyl-Methionyl-Proline [d] => Asparaginyl-Methionyl-Proline [lu]

17500. Exchange of AsnMetPro (SI) (SI_EX_asnmetpro[lu]_[luSI])
   Asparaginyl-Methionyl-Proline [lu] => Asparaginyl-Methionyl-Proline [luSI]

17501. Exchange of AsnMetPro (SI) (SI_EX_asnmetpro[luSI]_[luLI])
   Asparaginyl-Methionyl-Proline [luSI] => Asparaginyl-Methionyl-Proline [luLI]

17502. Exchange of AsnMetPro (LI) (LI_EX_asnmetpro[luLI]_[fe])
   Asparaginyl-Methionyl-Proline [luLI] => Asparaginyl-Methionyl-Proline [fe]

17503. Exchange of AsnPheAsp (GI) (GI_EX_asnpheasp[lu]_[d])
   Asparaginyl-Phenylalanyl-Aspartate [d] => Asparaginyl-Phenylalanyl-Aspartate [lu]

17504. Exchange of AsnPheAsp (SI) (SI_EX_asnpheasp[lu]_[luSI])
   Asparaginyl-Phenylalanyl-Aspartate [lu] => Asparaginyl-Phenylalanyl-Aspartate [luSI]

17505. Exchange of AsnPheAsp (SI) (SI_EX_asnpheasp[luSI]_[luLI])
   Asparaginyl-Phenylalanyl-Aspartate [luSI] => Asparaginyl-Phenylalanyl-Aspartate [luLI]

17506. Exchange of AsnPheAsp (LI) (LI_EX_asnpheasp[luLI]_[fe])
   Asparaginyl-Phenylalanyl-Aspartate [luLI] => Asparaginyl-Phenylalanyl-Aspartate [fe]

17507. Exchange of AsnPheCys (GI) (GI_EX_asnphecys[lu]_[d])
   Asparaginyl-Phenylalanyl-Cysteine [d] => Asparaginyl-Phenylalanyl-Cysteine [lu]

17508. Exchange of AsnPheCys (SI) (SI_EX_asnphecys[lu]_[luSI])
   Asparaginyl-Phenylalanyl-Cysteine [lu] => Asparaginyl-Phenylalanyl-Cysteine [luSI]

17509. Exchange of AsnPheCys (SI) (SI_EX_asnphecys[luSI]_[luLI])
   Asparaginyl-Phenylalanyl-Cysteine [luSI] => Asparaginyl-Phenylalanyl-Cysteine [luLI]

17510. Exchange of AsnPheCys (LI) (LI_EX_asnphecys[luLI]_[fe])
   Asparaginyl-Phenylalanyl-Cysteine [luLI] => Asparaginyl-Phenylalanyl-Cysteine [fe]

17511. Exchange of AsntyrGly (GI) (GI_EX_asntyrgly[lu]_[d])
   Asparaginyl-Tyrosyl-Glycine [d] => Asparaginyl-Tyrosyl-Glycine [lu]

17512. Exchange of AsntyrGly (SI) (SI_EX_asntyrgly[lu]_[luSI])
   Asparaginyl-Tyrosyl-Glycine [lu] => Asparaginyl-Tyrosyl-Glycine [luSI]

17513. Exchange of AsntyrGly (SI) (SI_EX_asntyrgly[luSI]_[luLI])
   Asparaginyl-Tyrosyl-Glycine [luSI] => Asparaginyl-Tyrosyl-Glycine [luLI]

17514. Exchange of AsntyrGly (LI) (LI_EX_asntyrgly[luLI]_[fe])
   Asparaginyl-Tyrosyl-Glycine [luLI] => Asparaginyl-Tyrosyl-Glycine [fe]

17515. Exchange of AsntyrPhe (GI) (GI_EX_asntyrphe[lu]_[d])
   Asparaginyl-Tyrosyl-Phenylalanine [d] => Asparaginyl-Tyrosyl-Phenylalanine [lu]

17516. Exchange of AsntyrPhe (SI) (SI_EX_asntyrphe[lu]_[luSI])
   Asparaginyl-Tyrosyl-Phenylalanine [lu] => Asparaginyl-Tyrosyl-Phenylalanine [luSI]

17517. Exchange of AsntyrPhe (SI) (SI_EX_asntyrphe[luSI]_[luLI])
   Asparaginyl-Tyrosyl-Phenylalanine [luSI] => Asparaginyl-Tyrosyl-Phenylalanine [luLI]

17518. Exchange of AsntyrPhe (LI) (LI_EX_asntyrphe[luLI]_[fe])
   Asparaginyl-Tyrosyl-Phenylalanine [luLI] => Asparaginyl-Tyrosyl-Phenylalanine [fe]

17519. Exchange of AsntyrThr (GI) (GI_EX_asntyrthr[lu]_[d])
   Asparaginyl-Tyrosyl-Threonine [d] => Asparaginyl-Tyrosyl-Threonine [lu]

17520. Exchange of AsntyrThr (SI) (SI_EX_asntyrthr[lu]_[luSI])
   Asparaginyl-Tyrosyl-Threonine [lu] => Asparaginyl-Tyrosyl-Threonine [luSI]

17521. Exchange of AsntyrThr (SI) (SI_EX_asntyrthr[luSI]_[luLI])
   Asparaginyl-Tyrosyl-Threonine [luSI] => Asparaginyl-Tyrosyl-Threonine [luLI]

17522. Exchange of AsntyrThr (LI) (LI_EX_asntyrthr[luLI]_[fe])
   Asparaginyl-Tyrosyl-Threonine [luLI] => Asparaginyl-Tyrosyl-Threonine [fe]

17523. Exchange of AspAlaArg (GI) (GI_EX_aspalaarg[lu]_[d])
   Asparaginyl-Alanyl-Arginine [d] => Asparaginyl-Alanyl-Arginine [lu]

17524. Exchange of AspAlaArg (SI) (SI_EX_aspalaarg[lu]_[luSI])
   Asparaginyl-Alanyl-Arginine [lu] => Asparaginyl-Alanyl-Arginine [luSI]

17525. Exchange of AspAlaArg (SI) (SI_EX_aspalaarg[luSI]_[luLI])
   Asparaginyl-Alanyl-Arginine [luSI] => Asparaginyl-Alanyl-Arginine [luLI]

17526. Exchange of AspAlaArg (LI) (LI_EX_aspalaarg[luLI]_[fe])
   Asparaginyl-Alanyl-Arginine [luLI] => Asparaginyl-Alanyl-Arginine [fe]

17527. Exchange of AspAsnGlu (GI) (GI_EX_aspasnglu[lu]_[d])
   Aspartyl-Asparaginyl-Glutamate [d] => Aspartyl-Asparaginyl-Glutamate [lu]

17528. Exchange of AspAsnGlu (SI) (SI_EX_aspasnglu[lu]_[luSI])
   Aspartyl-Asparaginyl-Glutamate [lu] => Aspartyl-Asparaginyl-Glutamate [luSI]

17529. Exchange of AspAsnGlu (SI) (SI_EX_aspasnglu[luSI]_[luLI])
   Aspartyl-Asparaginyl-Glutamate [luSI] => Aspartyl-Asparaginyl-Glutamate [luLI]

17530. Exchange of AspAsnGlu (LI) (LI_EX_aspasnglu[luLI]_[fe])
   Aspartyl-Asparaginyl-Glutamate [luLI] => Aspartyl-Asparaginyl-Glutamate [fe]

17531. Exchange of AspGluExchange of AspGluProExchange of AspGluTrp (GI) (GI_EX_aspglu[lu]_[d])
   Aspartyl-Glutamate [d] => Aspartyl-Glutamate [lu]

17532. Exchange of AspGluExchange of AspGluProExchange of AspGluTrp (SI) (SI_EX_aspglu[lu]_[luSI])
   Aspartyl-Glutamate [lu] => Aspartyl-Glutamate [luSI]

17533. Exchange of AspGluExchange of AspGluProExchange of AspGluTrp (SI) (SI_EX_aspglu[luSI]_[luLI])
   Aspartyl-Glutamate [luSI] => Aspartyl-Glutamate [luLI]

17534. Exchange of AspGluExchange of AspGluProExchange of AspGluTrp (LI) (LI_EX_aspglu[luLI]_[fe])
   Aspartyl-Glutamate [luLI] => Aspartyl-Glutamate [fe]

17535. Exchange of AspGluPro (GI) (GI_EX_aspglupro[lu]_[d])
   Aspartyl-Glutamyl-Proline [d] => Aspartyl-Glutamyl-Proline [lu]

17536. Exchange of AspGluPro (SI) (SI_EX_aspglupro[lu]_[luSI])
   Aspartyl-Glutamyl-Proline [lu] => Aspartyl-Glutamyl-Proline [luSI]

17537. Exchange of AspGluPro (SI) (SI_EX_aspglupro[luSI]_[luLI])
   Aspartyl-Glutamyl-Proline [luSI] => Aspartyl-Glutamyl-Proline [luLI]

17538. Exchange of AspGluPro (LI) (LI_EX_aspglupro[luLI]_[fe])
   Aspartyl-Glutamyl-Proline [luLI] => Aspartyl-Glutamyl-Proline [fe]

17539. Exchange of AspGluTrp (GI) (GI_EX_aspglutrp[lu]_[d])
   Aspartyl-Glutamyl-Tryptophan [d] => Aspartyl-Glutamyl-Tryptophan [lu]

17540. Exchange of AspGluTrp (SI) (SI_EX_aspglutrp[lu]_[luSI])
   Aspartyl-Glutamyl-Tryptophan [lu] => Aspartyl-Glutamyl-Tryptophan [luSI]

17541. Exchange of AspGluTrp (SI) (SI_EX_aspglutrp[luSI]_[luLI])
   Aspartyl-Glutamyl-Tryptophan [luSI] => Aspartyl-Glutamyl-Tryptophan [luLI]

17542. Exchange of AspGluTrp (LI) (LI_EX_aspglutrp[luLI]_[fe])
   Aspartyl-Glutamyl-Tryptophan [luLI] => Aspartyl-Glutamyl-Tryptophan [fe]

17543. Exchange of AspHisCys (GI) (GI_EX_asphiscys[lu]_[d])
   Aspartyl-Histidyl-Cysteine [d] => Aspartyl-Histidyl-Cysteine [lu]

17544. Exchange of AspHisCys (SI) (SI_EX_asphiscys[lu]_[luSI])
   Aspartyl-Histidyl-Cysteine [lu] => Aspartyl-Histidyl-Cysteine [luSI]

17545. Exchange of AspHisCys (SI) (SI_EX_asphiscys[luSI]_[luLI])
   Aspartyl-Histidyl-Cysteine [luSI] => Aspartyl-Histidyl-Cysteine [luLI]

17546. Exchange of AspHisCys (LI) (LI_EX_asphiscys[luLI]_[fe])
   Aspartyl-Histidyl-Cysteine [luLI] => Aspartyl-Histidyl-Cysteine [fe]

17547. Exchange of AspHisPro (GI) (GI_EX_asphispro[lu]_[d])
   Aspartyl-Histidyl-Proline [d] => Aspartyl-Histidyl-Proline [lu]

17548. Exchange of AspHisPro (SI) (SI_EX_asphispro[lu]_[luSI])
   Aspartyl-Histidyl-Proline [lu] => Aspartyl-Histidyl-Proline [luSI]

17549. Exchange of AspHisPro (SI) (SI_EX_asphispro[luSI]_[luLI])
   Aspartyl-Histidyl-Proline [luSI] => Aspartyl-Histidyl-Proline [luLI]

17550. Exchange of AspHisPro (LI) (LI_EX_asphispro[luLI]_[fe])
   Aspartyl-Histidyl-Proline [luLI] => Aspartyl-Histidyl-Proline [fe]

17551. Exchange of AspLysGlu (GI) (GI_EX_asplysglu[lu]_[d])
   Aspartyl-Lysyl-Glutamate [d] => Aspartyl-Lysyl-Glutamate [lu]

17552. Exchange of AspLysGlu (SI) (SI_EX_asplysglu[lu]_[luSI])
   Aspartyl-Lysyl-Glutamate [lu] => Aspartyl-Lysyl-Glutamate [luSI]

17553. Exchange of AspLysGlu (SI) (SI_EX_asplysglu[luSI]_[luLI])
   Aspartyl-Lysyl-Glutamate [luSI] => Aspartyl-Lysyl-Glutamate [luLI]

17554. Exchange of AspLysGlu (LI) (LI_EX_asplysglu[luLI]_[fe])
   Aspartyl-Lysyl-Glutamate [luLI] => Aspartyl-Lysyl-Glutamate [fe]

17555. Exchange of AspLysHis (GI) (GI_EX_asplyshis[lu]_[d])
   Aspartyl-Lysyl-Histidine [d] => Aspartyl-Lysyl-Histidine [lu]

17556. Exchange of AspLysHis (SI) (SI_EX_asplyshis[lu]_[luSI])
   Aspartyl-Lysyl-Histidine [lu] => Aspartyl-Lysyl-Histidine [luSI]

17557. Exchange of AspLysHis (SI) (SI_EX_asplyshis[luSI]_[luLI])
   Aspartyl-Lysyl-Histidine [luSI] => Aspartyl-Lysyl-Histidine [luLI]

17558. Exchange of AspLysHis (LI) (LI_EX_asplyshis[luLI]_[fe])
   Aspartyl-Lysyl-Histidine [luLI] => Aspartyl-Lysyl-Histidine [fe]

17559. Exchange of AspMetAsp (GI) (GI_EX_aspmetasp[lu]_[d])
   Aspartyl-Methionyl-Aspartate [d] => Aspartyl-Methionyl-Aspartate [lu]

17560. Exchange of AspMetAsp (SI) (SI_EX_aspmetasp[lu]_[luSI])
   Aspartyl-Methionyl-Aspartate [lu] => Aspartyl-Methionyl-Aspartate [luSI]

17561. Exchange of AspMetAsp (SI) (SI_EX_aspmetasp[luSI]_[luLI])
   Aspartyl-Methionyl-Aspartate [luSI] => Aspartyl-Methionyl-Aspartate [luLI]

17562. Exchange of AspMetAsp (LI) (LI_EX_aspmetasp[luLI]_[fe])
   Aspartyl-Methionyl-Aspartate [luLI] => Aspartyl-Methionyl-Aspartate [fe]

17563. Exchange of AspProLys (GI) (GI_EX_aspprolys[lu]_[d])
   Aspartyl-Prolyl-Lysine [d] => Aspartyl-Prolyl-Lysine [lu]

17564. Exchange of AspProLys (SI) (SI_EX_aspprolys[lu]_[luSI])
   Aspartyl-Prolyl-Lysine [lu] => Aspartyl-Prolyl-Lysine [luSI]

17565. Exchange of AspProLys (SI) (SI_EX_aspprolys[luSI]_[luLI])
   Aspartyl-Prolyl-Lysine [luSI] => Aspartyl-Prolyl-Lysine [luLI]

17566. Exchange of AspProLys (LI) (LI_EX_aspprolys[luLI]_[fe])
   Aspartyl-Prolyl-Lysine [luLI] => Aspartyl-Prolyl-Lysine [fe]

17567. Exchange of AspValAsn (GI) (GI_EX_aspvalasn[lu]_[d])
   Aspartyl-Valyl-Asparagine [d] => Aspartyl-Valyl-Asparagine [lu]

17568. Exchange of AspValAsn (SI) (SI_EX_aspvalasn[lu]_[luSI])
   Aspartyl-Valyl-Asparagine [lu] => Aspartyl-Valyl-Asparagine [luSI]

17569. Exchange of AspValAsn (SI) (SI_EX_aspvalasn[luSI]_[luLI])
   Aspartyl-Valyl-Asparagine [luSI] => Aspartyl-Valyl-Asparagine [luLI]

17570. Exchange of AspValAsn (LI) (LI_EX_aspvalasn[luLI]_[fe])
   Aspartyl-Valyl-Asparagine [luLI] => Aspartyl-Valyl-Asparagine [fe]

17571. Exchange of CysAsnMet (GI) (GI_EX_cysasnmet[lu]_[d])
   Cystyl-Asparaginyl-Methionine [d] => Cystyl-Asparaginyl-Methionine [lu]

17572. Exchange of CysAsnMet (SI) (SI_EX_cysasnmet[lu]_[luSI])
   Cystyl-Asparaginyl-Methionine [lu] => Cystyl-Asparaginyl-Methionine [luSI]

17573. Exchange of CysAsnMet (SI) (SI_EX_cysasnmet[luSI]_[luLI])
   Cystyl-Asparaginyl-Methionine [luSI] => Cystyl-Asparaginyl-Methionine [luLI]

17574. Exchange of CysAsnMet (LI) (LI_EX_cysasnmet[luLI]_[fe])
   Cystyl-Asparaginyl-Methionine [luLI] => Cystyl-Asparaginyl-Methionine [fe]

17575. Exchange of CysAspPhe (GI) (GI_EX_cysaspphe[lu]_[d])
   Cystyl-Aspartyl-Phenylalanine [d] => Cystyl-Aspartyl-Phenylalanine [lu]

17576. Exchange of CysAspPhe (SI) (SI_EX_cysaspphe[lu]_[luSI])
   Cystyl-Aspartyl-Phenylalanine [lu] => Cystyl-Aspartyl-Phenylalanine [luSI]

17577. Exchange of CysAspPhe (SI) (SI_EX_cysaspphe[luSI]_[luLI])
   Cystyl-Aspartyl-Phenylalanine [luSI] => Cystyl-Aspartyl-Phenylalanine [luLI]

17578. Exchange of CysAspPhe (LI) (LI_EX_cysaspphe[luLI]_[fe])
   Cystyl-Aspartyl-Phenylalanine [luLI] => Cystyl-Aspartyl-Phenylalanine [fe]

17579. Exchange of CysCys (GI) (GI_EX_cyscys[lu]_[d])
   Cystyl-Cysteine [d] => Cystyl-Cysteine [lu]

17580. Exchange of CysCys (SI) (SI_EX_cyscys[lu]_[luSI])
   Cystyl-Cysteine [lu] => Cystyl-Cysteine [luSI]

17581. Exchange of CysCys (SI) (SI_EX_cyscys[luSI]_[luLI])
   Cystyl-Cysteine [luSI] => Cystyl-Cysteine [luLI]

17582. Exchange of CysCys (LI) (LI_EX_cyscys[luLI]_[fe])
   Cystyl-Cysteine [luLI] => Cystyl-Cysteine [fe]

17583. Exchange of CysGlnMet (GI) (GI_EX_cysglnmet[lu]_[d])
   Cystyl-Glutaminyl-Methionine [d] => Cystyl-Glutaminyl-Methionine [lu]